Thiamine metabolism in Calothrix sp. 336/3
Subsystem of KBase model GCF_000734895.2, a genome-scale metabolic model of Calothrix sp. 336/3. It holds 6 reactions and 5 genes.
The model file names no subsystems; reactions are grouped by the subsystem or pathway that their identifiers have in BiGG, VMH, KEGG or MetaCyc, so a group may be only a fragment of its pathway.

1. ATP:4-amino-5-hydroxymethyl-2-methylpyrimidine 5-phosphotransferase (rxn02484_c0), EC 2.7.1.49
   ATP + Toxopyrimidine ⇌ ADP + H+ + 4-Amino-5-phosphomethyl-2-methylpyrimidine  (cytosol)
   Genes: IJ00_RS23125

2. ATP:4-amino-2-methyl-5-phosphomethylpyrimidine phosphotransferase (rxn03108_c0), EC 2.7.4.7
   ATP + H+ + 4-Amino-5-phosphomethyl-2-methylpyrimidine ⇌ ADP + 4-Amino-2-methyl-5-diphosphomethylpyrimidine  (cytosol)
   Genes: IJ00_RS23125

3. 2-methyl-4-amino-5-hydroxymethylpyrimidine-diphosphate:4-methyl-5-(2-phosphoethyl)-thiazole 2-methyl-4-aminopyridine-5-methenyltransferase (rxn02305_c0), EC 2.5.1.3
   4-Methyl-5--2-phosphoethyl-thiazole + 4-Amino-2-methyl-5-diphosphomethylpyrimidine ⇌ PPi + Thiamine phosphate  (cytosol)
   Genes: IJ00_RS04430

4. ATP:thiamin-phosphate phosphotransferase (rxn00438_c0), EC 2.7.4.16
   ATP + H+ + Thiamine phosphate ⇌ ADP + TPP  (cytosol)
   Genes: IJ00_RS23675

5. glycine oxidase (rxn07295_c0), EC 1.4.3.19
   Glycine → 3 H+ + Iminoglycine  (cytosol)
   Genes: IJ00_RS18015

6. 1-Deoxy-D-xylulose-5-phosphate pyruvate-lyase (carboxylating) (rxn03909_c0), EC 2.2.1.7
   Pyruvate + H+ + Glyceraldehyde3-phosphate → CO2 + 1-deoxy-D-xylulose5-phosphate  (cytosol)
   Genes: IJ00_RS12200